L-phenylalanine degradation IV (mammalian, via side chain) in an organism or community that the file does not name
Subsystem of B_producta (DriesClose/Validation-PaRMMoSaHN), a genome-scale metabolic model of an organism or community that the file does not name. It holds 30 reactions and 8 genes.

1. L-Tryptophan:2-oxoglutarate aminotransferase (rxn00483_c0), EC 2.6.1.1, 2.6.1.57, 2.6.1.27
   2-Oxoglutarate + L-Tryptophan <=> L-Glutamate + Indolepyruvate  (cytosol)
   Genes: OCPOBL_02380 or OCPOBL_04985

2. L-Phenylalanine:2-oxoglutarate aminotransferase (rxn00493_c0), EC 2.6.1.1, 2.6.1.57, 2.6.1.27
   2-Oxoglutarate + L-Phenylalanine <=> L-Glutamate + Phenylpyruvate  (cytosol)
   Genes: OCPOBL_02380 or OCPOBL_04985

3. 5-Hydroxy-L-tryptophan:2-oxoglutarate aminotransferase (rxn01947_c0), EC 2.6.1.1, 2.6.1.57, 2.6.1.27
   2-Oxoglutarate + 5-Hydroxy-L-tryptophan <=> L-Glutamate + 5-Hydroxyindolepyruvate  (cytosol)
   Genes: OCPOBL_02380 or OCPOBL_04985

4. Phenyllactate:NAD+ oxidoreductase (rxn00997_c0), EC 1.1.1.110, 1.1.1.222
   NAD + PLCT <=> H+ + NADH + Phenylpyruvate  (cytosol)
   Genes: OCPOBL_04210

5. Phenyllactate:NADP+ oxidoreductase (rxn00998_c0), EC 1.1.1.110, 1.1.1.222
   NADP + PLCT <=> H+ + NADPH + Phenylpyruvate  (cytosol)
   Genes: OCPOBL_04210

6. Indolelactate:NAD+ oxidoreductase (rxn01447_c0), EC 1.1.1.110, 1.1.1.222
   NAD + Indolelactate <=> H+ + NADH + Indolepyruvate  (cytosol)
   Genes: OCPOBL_04210

7. Tryptamine:oxygen oxidoreductase(deaminating)(flavin-containing) (rxn01564_c0), EC 1.4.3.4, 1.4.3.9
   H2O + O2 + Tryptamine => H2O2 + NH3 + Indoleacetaldehyde  (cytosol)
   Genes: OCPOBL_01345 or OCPOBL_01800

8. Tyramine:oxygen oxidoreductase(deaminating)(flavin-containing) (rxn01715_c0), EC 1.4.3.4, 1.4.3.9
   H2O + O2 + Tyramine => H2O2 + NH3 + 4-Hydroxyphenylacetaldehyde  (cytosol)
   Genes: OCPOBL_01345 or OCPOBL_01800

9. Aminoacetone:oxygen oxidoreductase(deaminating)(flavin-containing) (rxn01833_c0), EC 1.4.3.4, 1.4.3.9
   H2O + O2 + Aminoacetone => H2O2 + NH3 + 2-Oxopropanal  (cytosol)
   Genes: OCPOBL_01345 or OCPOBL_01800

10. 4-[(1R)-2-Amino-1-hydroxyethyl]-1,2-benzenediol:oxygen oxidoreductase(deaminating)(flavin-containing) (rxn01836_c0), EC 1.4.3.4, 1.4.3.9
   H2O + O2 + Arterenol => H2O2 + NH3 + 3,4-Dihydroxymandelaldehyde  (cytosol)
   Genes: OCPOBL_01345 or OCPOBL_01800

11. Phenethylamine:oxygen oxidoreductase (deaminating) (rxn01903_c0), EC 1.4.3.4, 1.4.3.9
   H2O + O2 + Phenethylamine => H2O2 + NH3 + alpha-Tolualdehyde  (cytosol)
   Genes: OCPOBL_01345 or OCPOBL_01800

12. Phenylacetaldehyde:NAD+ oxidoreductase (rxn01840_c0), EC 1.2.1.39
   H2O + NAD + alpha-Tolualdehyde <=> H+ + NADH + PACT  (cytosol)
   Genes: OCPOBL_13455

13. Phenylacetate:CoA ligase (rxn01842_c0), EC 6.2.1.30, 6.2.1.21
   ATP + CoA + PACT => PPi + 2 H+ + AMP + Phenylacetyl-CoA  (cytosol)
   Genes: OCPOBL_03290 or OCPOBL_24035

14. 5-Hydroxytryptamine:oxygen oxidoreductase(deaminating)(flavin-containing) (rxn02081_c0), EC 1.4.3.4, 1.4.3.9
   H2O + O2 + Serotonin => H2O2 + NH3 + 5-Hydroxyindoleacetaldehyde  (cytosol)
   Genes: OCPOBL_01345 or OCPOBL_01800

15. 4-[(1R)-1-Hydroxy-2-(methylamino)ethyl]-1,2-benzenediol:oxygen oxidoreductase(deaminating)(flavin-containing) (rxn02087_c0), EC 1.4.3.4, 1.4.3.9
   H2O + O2 + L-Adrenaline => H2O2 + Methanamine + 3,4-Dihydroxymandelaldehyde  (cytosol)
   Genes: OCPOBL_01345 or OCPOBL_01800

16. 4-hydroxyphenyllactate:NAD+ oxidoreductase (rxn02392_c0), EC 1.1.1.110, 1.1.1.222
   NAD + HPL <=> H+ + NADH + p-hydroxyphenylpyruvate  (cytosol)
   Genes: OCPOBL_04210

17. (R)-3-(4-hydroxyphenyl)lactate:NAD+ 2-oxidoreductase (rxn02393_c0), EC 1.1.1.110, 1.1.1.222
   NAD + (R)-3-(4-Hydroxyphenyl)lactate <=> H+ + NADH + p-hydroxyphenylpyruvate  (cytosol)
   Genes: OCPOBL_04210

18. 4-Hydroxyphenyllactate:NADP+ oxidoreductase (rxn02394_c0), EC 1.1.1.110, 1.1.1.222
   NADP + HPL <=> H+ + NADPH + p-hydroxyphenylpyruvate  (cytosol)
   Genes: OCPOBL_04210

19. (R)-3-(4-hydroxyphenyl)lactate:NADP+ 2-oxidoreductase (rxn02395_c0), EC 1.1.1.110, 1.1.1.222
   NADP + (R)-3-(4-Hydroxyphenyl)lactate <=> H+ + NADPH + p-hydroxyphenylpyruvate  (cytosol)
   Genes: OCPOBL_04210

20. N-Acetylputrescine:oxygen oxidoreductase(deaminating)(flavin-containing) (rxn02826_c0), EC 1.4.3.4, 1.4.3.9
   H2O + O2 + N-Acetylputrescine => H2O2 + NH3 + N4-Acetylaminobutanal  (cytosol)
   Genes: OCPOBL_01345 or OCPOBL_01800

21. 4-(2-Aminoethyl)-1,2-benzenediol:oxygen oxidoreductase(deaminating)(flavin-containing) (rxn02993_c0), EC 1.4.3.4, 1.4.3.9
   H2O + O2 + Dopamine => H2O2 + NH3 + Protocatechuatealdehyde  (cytosol)
   Genes: OCPOBL_01345 or OCPOBL_01800

22. N-Methylhistamine:oxygen oxidoreductase (deaminating) (copper-containing) (rxn03195_c0), EC 1.4.3.4, 1.4.3.9
   H2O + O2 + 3-Methylhistamine => H2O2 + NH3 + Methylimidazoleacetaldehyde  (cytosol)
   Genes: OCPOBL_01345 or OCPOBL_01800

23. 3-Methoxytyramine:oxygen oxidoreductase (deaminating) (copper-containing) (rxn03342_c0), EC 1.4.3.4, 1.4.3.9
   H2O + O2 + 3-Methoxytyramine => H2O2 + NH3 + 3-Methoxy-4-hydroxyphenylacetaldehyde  (cytosol)
   Genes: OCPOBL_01345 or OCPOBL_01800

24. L-Normetanephrine:oxygen oxidoreductase (deaminating) (copper-containing) (rxn03345_c0), EC 1.4.3.4, 1.4.3.9
   H2O + O2 + L-Normetanephrine => H2O2 + NH3 + 3-Methoxy-4-hydroxyphenylglycolaldehyde  (cytosol)
   Genes: OCPOBL_01345 or OCPOBL_01800

25. L-Metanephrine:oxygen oxidoreductase (deaminating) (flavin-containing) (rxn03346_c0), EC 1.4.3.4, 1.4.3.9
   H2O + O2 + L-Metanephrine => H2O2 + Methanamine + 3-Methoxy-4-hydroxyphenylglycolaldehyde  (cytosol)
   Genes: OCPOBL_01345 or OCPOBL_01800

26. 3-Hydroxykynurenamine:oxygen oxidoreductase(deaminating)(flavin-containing) (rxn03358_c0), EC 1.4.3.4, 1.4.3.9
   O2 + 3-Hydroxykynurenamine => H2O2 + NH3 + Quinoline-4,8-diol  (cytosol)
   Genes: OCPOBL_01345 or OCPOBL_01800

27. 5-Hydroxykynurenamine:oxygen oxidoreductase(deaminating)(flavin-containing) (rxn03359_c0), EC 1.4.3.4, 1.4.3.9
   O2 + 5-Hydroxykynurenamine => H2O2 + NH3 + Quinoline-4,6-diol  (cytosol)
   Genes: OCPOBL_01345 or OCPOBL_01800

28. didemethylcitalopram:oxygen oxidoreductase(deaminating)(flavin-containing) (rxn11875_c0), EC 1.4.3.4, 1.4.3.9
   H2O + O2 + Didemethylcitalopram => H2O2 + NH3 + Citalopram aldehyde  (cytosol)
   Genes: OCPOBL_01345 or OCPOBL_01800

29. Citalopram:oxygen oxidoreductase(deaminating)(flavin-containing) (rxn12038_c0), EC 1.4.3.4, 1.4.3.9
   H2O + O2 + Citalopram => H2O2 + (CH3)2NH + Citalopram aldehyde  (cytosol)
   Genes: OCPOBL_01345 or OCPOBL_01800

30. Demethylcitalopram:oxygen oxidoreductase(deaminating)(flavin-containing) (rxn12039_c0), EC 1.4.3.4, 1.4.3.9
   H2O + O2 + Demethylcitalopram => H2O2 + Methanamine + Citalopram aldehyde  (cytosol)
   Genes: OCPOBL_01345 or OCPOBL_01800